SRR9220351.asm1 (Gibbons-Lab/2021_microbiome_course_data): Lysine biosynthesis
Organism: an organism or community that the file does not name
3 reactions and 4 genes.
The model file names no subsystems; reactions are grouped by the subsystem or pathway that their identifiers have in BiGG, VMH, KEGG or MetaCyc, so a group may be only a fragment of its pathway.

1. N-acetyl-L,L-diaminopimelate deacetylase, EC 3.5.1.47
   H2O + N6-Acetyl-LL-2,6-diaminoheptanedioate ⇌ LL-2,6-Diaminoheptanedioate + Acetate  (cytosol)
   Genes: k141_142_14 or k141_57_3

2. Dihydrodipicolinate reductase (NADH) reversible, EC 1.3.1.26
   2,3-Dihydrodipicolinate + H+ + NADH → NAD+ + 2,3,4,5-Tetrahydrodipicolinate  (cytosol)
   Genes: k141_142_10

3. L-2,3,4,5-tetrahydrodipicolinate N2-acetyltransferase, EC 2.3.1.-, 2.3.1.89
   Acetyl-CoA + H2O + 2,3,4,5-Tetrahydrodipicolinate ⇌ CoA + N-Acetyl-L-2-amino-6-oxopimelate  (cytosol)
   Genes: k141_142_11